Cardiolipin Biosynthesis CL(14:0/14:1(9Z)/16:1(11Z)/24:1(9Z)) (SMP0007712, PW008570)

Organism: Saccharomyces cerevisiae
Category: Metabolite Pathway / Metabolic

Reactions and transport
1. Hydrogen Ion + Glycerone phosphate + NADPH => NADP + Glycerol 3-phosphate
2. (2E)-Hexadecenoyl-CoA + Glycerol 3-phosphate => Coenzyme A + 1-palmitoylglycerol 3-phosphate; enzyme: Glycerol-3-phosphate O-acyltransferase (GPT2, SCT1)
3. Palmityl-CoA + 1-palmitoylglycerol 3-phosphate => Coenzyme A + PA(14:0/14:1(9Z)); enzyme: oleoyl-CoA: lysophosphatidate acyltransferase (LOA1, ALE1, TGL4, SLC1, TGL5)
4. Transport: PA(14:0/14:1(9Z)) [Mitochondrial Outer Membrane] => PA(14:0/14:1(9Z)) [Inner Membrane]; transporter: Ups1/Mdm35p heterodimer (UPS1, MDM35)
5. Transport: PA(14:0/14:1(9Z)) [Endoplasmic Reticulum] => PA(14:0/14:1(9Z)) [Mitochondrial Outer Membrane]; transporter: ERMES COMPLEX (MMM1, MDM12, MDM10, MDM34)
6. PA(14:0/14:1(9Z)) + Cytidine triphosphate + Hydrogen Ion => CDP-DG(14:0/14:1(9Z)) + Pyrophosphate; enzyme: Phosphatidate cytidylyltransferase (CDS1, TAM41); EC 2.7.7.41
7. CDP-DG(14:0/14:1(9Z)) + Glycerol 3-phosphate => Cytidine monophosphate + PGP(16:0/16:0) + Hydrogen Ion; enzyme: CDP-diacylglycerol--glycerol-3-phosphate 3-phosphatidyltransferase (PGS1); EC 2.7.8.5
8. Water + PGP(16:0/16:0) => PG(16:0/16:0) + Phosphate; enzyme: Phosphatidylglycerophosphatase GEP4, mitochondrial (GEP4); EC 3.1.3.27
9. PG(16:0/16:0) + CDP-DG(16:1(11Z)/24:1(9Z)) => Cytidine monophosphate + Hydrogen Ion + CL(14:0/14:1(9Z)/16:1(11Z)/24:1(9Z)); enzyme: Cardiolipin synthase (CMP-forming) (CRD1); EC 2.7.8.41
10. CL(14:0/14:1(9Z)/16:1(11Z)/24:1(9Z)) => CL(14:0/14:1(9Z)/16:1(11Z)/24:1(9Z)) (the change is not specified)
11. CL(14:0/14:1(9Z)/16:1(11Z)/24:1(9Z)) => 1-MLCL(0:0/16:0/16:0/16:0); enzyme: lipase Cldp1 (CENPK1137D_3078)
12. 1-MLCL(0:0/16:0/16:0/16:0) => 2-MLCL(16:0/16:0/16:0/0:0)
13. 2-MLCL(16:0/16:0/16:0/0:0) => 2-MLCL(16:0/16:0/16:0/0:0) (the change is not specified)
14. 2-MLCL(16:0/16:0/16:0/0:0) => CL(14:0/14:1(9Z)/16:1(11Z)/24:1(9Z)); enzyme: transacylase Taz1p (CENPK1137D_1833)

Proteins
Glycerol-3-phosphate O-acyltransferase 2 (GPT2, P36148); Glycerol-3-phosphate O-acyltransferase 1 (SCT1, P32784); acyl-CoA:lyso-phospholipid acyltransferase (ALE1, Q08548); Probable 1-acyl-sn-glycerol-3-phosphate acyltransferase (SLC1, P33333); Lipase 4 (TGL4, P36165); Lysophosphatidic acid:oleoyl-CoA acyltransferase 1 (LOA1, Q06508); Lipase 5 (TGL5, Q12043); CDP-diacylglycerol--glycerol-3-phosphate 3-phosphatidyltransferase (PGS1, P25578); Phosphatidate cytidylyltransferase, mitochondrial (TAM41, P53230); Phosphatidylglycerophosphatase GEP4, mitochondrial (GEP4, P38812); Protein UPS1, mitochondrial (UPS1, Q05776); Mitochondrial distribution and morphology protein 34 (MDM34, P53083); Phosphatidate cytidylyltransferase (CDS1, P38221); Mitochondrial distribution and morphology protein 35 (MDM35, O60200); Maintenance of mitochondrial morphology protein 1 (MMM1, P41800); Mitochondrial distribution and morphology protein 10 (MDM10, P18409); Mitochondrial distribution and morphology protein 12 (MDM12, Q92328); Cardiolipin synthase (CMP-forming) (CRD1, Q07560); lipase Cldp1 (CENPK1137D_3078, N1P9W4); transacylase Taz1p (CENPK1137D_1833, N1NWI7)

Metabolites
(2E)-Hexadecenoyl-CoA; 1-MLCL(0:0/16:0/16:0/16:0); 1-palmitoylglycerol 3-phosphate; 2-MLCL(16:0/16:0/16:0/0:0); CDP-DG(14:0/14:1(9Z)); CDP-DG(16:1(11Z)/24:1(9Z)); CL(14:0/14:1(9Z)/16:1(11Z)/24:1(9Z)); Coenzyme A; Cytidine monophosphate; Cytidine triphosphate; Glycerol 3-phosphate; Glycerone phosphate; Hydrogen Ion; NADP; NADPH; PA(14:0/14:1(9Z)); PG(16:0/16:0); PGP(16:0/16:0); Palmityl-CoA; Phosphate; Pyrophosphate; Water

Summary
The biosynthesis of cardiolipin (CL) begins in the endoplasmic reticulum. Glycerone phosphate interacts with an NADPH resulting in the release of NADP and glycerol 3-phosphate. Glycerol 3-phosphate reacts with glycerol-3-phosphate O-acyltransferase resulting in the release of 1-acyl-sn-glycerol 3-phosphate (lysophosphatidic acid or LysoPA). The resulting compound reacts with an acyl-CoA via lysophosphatidate acyltransferase, resulting in the release of a phosphatidic acid (PA or 1,2-diacyl-sn-glycerol 3-phosphate). Phosphatidic acid is transported to the mitochondrial outer membrane. Once in, it gets transported into the mitochondrial inner membrane. The phosphatidic acid reacts with cytidine triphosphate through a phosphatidate cytidyltransferase resulting in the release of a CDP-diacylglycerol (CDP-DG). The resulting compound reacts with a glycerol 3-phosphate through a CDP-diacylglycerol-glycerol-3-phosphate 3-phosphatidyltransferase resulting in the release of cytidine monophosphate and phosphatidylglycerophosphate (PGP). PGP reacts with phosphatidylglycerophosphatase GEP4 resulting in the release of phosphatidylglycerol (PG). PG reacts with a CDP-DG through a cardiolipin synthase resulting in the release of CL and cytidine monophosphate. Cardiolipin remodelling begins with the removal of an acyl chain to form 1-monolysocardiolipin (1-MLCL) via the lipase Cld1p. This is followed by the enzyme Taz1p transferring an acyl chain from a phospholipid (e.g. phosphatidylcholine) to reform cardiolipin.

References
PMID 8196651, PMID 7961476, PMID 15210723, PMID 7476212, PMID 8789261, PMID 9169874, PMID 11544256, PMID 8196765, PMID 24374639, PMID 7608137, PMID 1332308, PMID 8972579, PMID 8203164